Purine metabolism - Gardnerella vaginalis 409-05
KEGG pathway gva00230
Organism: Gardnerella vaginalis 409-05 (Prokaryotes > Bacteria > Actinomycetota > Gardnerella)
The steps and any description are KEGG's general ones. This genome's genes are matched to them by orthology.
Only part of this genome's gene assignments is listed here.
Class: Metabolism > Nucleotide metabolism

[De novo purine biosynthesis, PRPP + glutamine => IMP (module M00048, complete in this genome)]
(1) 5-Phospho-alpha-D-ribose 1-diphosphate + L-Glutamine => 5-Phosphoribosylamine. 5-Phosphoribosylamine + Diphosphate + L-Glutamate <=> L-Glutamine + 5-Phospho-alpha-D-ribose 1-diphosphate + H2O (R01072, EC 2.4.2.14). Catalysed by amidophosphoribosyltransferase: purF (HMPREF0424_1032).
(2) 5-Phosphoribosylamine => 5'-Phosphoribosylglycinamide. ATP + 5-Phosphoribosylamine + Glycine <=> ADP + Orthophosphate + 5'-Phosphoribosylglycinamide (R04144, EC 6.3.4.13). Catalysed by phosphoribosylamine---glycine ligase: purD (HMPREF0424_1034).
(3) 5'-Phosphoribosylglycinamide => 5'-Phosphoribosyl-N-formylglycinamide. Formate + ATP + 5'-Phosphoribosylglycinamide <=> ADP + Orthophosphate + 5'-Phosphoribosyl-N-formylglycinamide (R06974, EC 6.3.1.21). Catalysed by phosphoribosylglycinamide formyltransferase 2: HMPREF0424_1029.
(4) 5'-Phosphoribosyl-N-formylglycinamide => 2-(Formamido)-N1-(5'-phosphoribosyl)acetamidine. ATP + 5'-Phosphoribosyl-N-formylglycinamide + L-Glutamine + H2O <=> ADP + Orthophosphate + 2-(Formamido)-N1-(5'-phosphoribosyl)acetamidine + L-Glutamate (R04463, EC 6.3.5.3). Catalysed by phosphoribosylformylglycinamidine synthase: HMPREF0424_1031.
(5) 2-(Formamido)-N1-(5'-phosphoribosyl)acetamidine => Aminoimidazole ribotide. ATP + 2-(Formamido)-N1-(5'-phosphoribosyl)acetamidine <=> ADP + Orthophosphate + Aminoimidazole ribotide (R04208, EC 6.3.3.1). Catalysed by phosphoribosylformylglycinamidine cyclo-ligase: purM (HMPREF0424_1033).
(6) Aminoimidazole ribotide => 5-Carboxyamino-1-(5-phospho-D-ribosyl)imidazole. ATP + Aminoimidazole ribotide + HCO3- <=> ADP + Orthophosphate + 5-Carboxyamino-1-(5-phospho-D-ribosyl)imidazole (R07404, EC 6.3.4.18). Catalysed by 5-(carboxyamino)imidazole ribonucleotide synthase: purK (HMPREF0424_1039).
(7) 5-Carboxyamino-1-(5-phospho-D-ribosyl)imidazole <=> 1-(5-Phospho-D-ribosyl)-5-amino-4-imidazolecarboxylate (R07405, EC 5.4.99.18). Catalysed by 5-(carboxyamino)imidazole ribonucleotide mutase: purE (HMPREF0424_1038).
(8) 1-(5-Phospho-D-ribosyl)-5-amino-4-imidazolecarboxylate <=> 1-(5'-Phosphoribosyl)-5-amino-4-(N-succinocarboxamide)-imidazole. ATP + 1-(5-Phospho-D-ribosyl)-5-amino-4-imidazolecarboxylate + L-Aspartate <=> ADP + Orthophosphate + 1-(5'-Phosphoribosyl)-5-amino-4-(N-succinocarboxamide)-imidazole (R04591, EC 6.3.2.6). Catalysed by phosphoribosylaminoimidazole-succinocarboxamide synthase: purC (HMPREF0424_1030).
(9) 1-(5'-Phosphoribosyl)-5-amino-4-(N-succinocarboxamide)-imidazole <=> 1-(5'-Phosphoribosyl)-5-amino-4-imidazolecarboxamide. 1-(5'-Phosphoribosyl)-5-amino-4-(N-succinocarboxamide)-imidazole <=> Fumarate + 1-(5'-Phosphoribosyl)-5-amino-4-imidazolecarboxamide (R04559, EC 4.3.2.2). Catalysed by adenylosuccinate lyase: purB (HMPREF0424_0707).
(10) 1-(5'-Phosphoribosyl)-5-amino-4-imidazolecarboxamide => 1-(5'-Phosphoribosyl)-5-formamido-4-imidazolecarboxamide. 10-Formyltetrahydrofolate + 1-(5'-Phosphoribosyl)-5-amino-4-imidazolecarboxamide <=> Tetrahydrofolate + 1-(5'-Phosphoribosyl)-5-formamido-4-imidazolecarboxamide (R04560, EC 2.1.2.3). Catalysed by phosphoribosylaminoimidazolecarboxamide formyltransferase / IMP cyclohydrolase: HMPREF0424_0832.
(11) 1-(5'-Phosphoribosyl)-5-formamido-4-imidazolecarboxamide <=> IMP. IMP + H2O <=> 1-(5'-Phosphoribosyl)-5-formamido-4-imidazolecarboxamide (R01127, EC 3.5.4.10). Catalysed by phosphoribosylaminoimidazolecarboxamide formyltransferase / IMP cyclohydrolase: HMPREF0424_0832.

[Guanine ribonucleotide biosynthesis, IMP => GDP,GTP (module M00050, partly present)]
(1) IMP => Xanthosine 5'-phosphate. IMP + NAD+ + H2O <=> Xanthosine 5'-phosphate + NADH + H+ (R01130, EC 1.1.1.205). Catalysed by IMP dehydrogenase: HMPREF0424_0814, guaB (HMPREF0424_1082).
(2) Xanthosine 5'-phosphate => GMP. ATP + Xanthosine 5'-phosphate + Ammonia <=> AMP + Diphosphate + GMP (R01230, EC 6.3.5.2). Catalysed by GMP synthase (glutamine-hydrolysing): guaA (HMPREF0424_0626). Alternatively: ATP + Xanthosine 5'-phosphate + L-Glutamine + H2O <=> AMP + Diphosphate + GMP + L-Glutamate (R01231, EC 6.3.5.2). Catalysed by GMP synthase (glutamine-hydrolysing): guaA.
(3) GMP <=> GDP. ATP + GMP <=> ADP + GDP (R00332, EC 2.7.4.8). Catalysed by guanylate kinase: gmk (HMPREF0424_0915).
(4) GDP <=> GTP. Reaction R00330.

[Adenine ribonucleotide biosynthesis, IMP => ADP,ATP (module M00049, partly present)]
(1) IMP => N6-(1,2-Dicarboxyethyl)-AMP. GTP + IMP + L-Aspartate <=> GDP + Orthophosphate + N6-(1,2-Dicarboxyethyl)-AMP (R01135, EC 6.3.4.4). Catalysed by adenylosuccinate synthase: purA (HMPREF0424_0115).
(2) N6-(1,2-Dicarboxyethyl)-AMP => AMP. N6-(1,2-Dicarboxyethyl)-AMP <=> Fumarate + AMP (R01083, EC 4.3.2.2). Catalysed by adenylosuccinate lyase: purB.
(3) AMP <=> ADP. ATP + AMP <=> 2 ADP (R00127, EC 2.7.4.3). Catalysed by adenylate kinase: HMPREF0424_0272.
(4) ADP <=> ATP. Reaction R00331.

[Further reactions]
- Adenosine => Inosine. Adenosine + H2O <=> Inosine + Ammonia (R01560, EC 3.5.4.4). Catalysed by purine-nucleoside/S-methyl-5'-thioadenosine phosphorylase / adenosine deaminase: HMPREF0424_0215.
- Inosine <=> Hypoxanthine. Inosine + Orthophosphate <=> Hypoxanthine + alpha-D-Ribose 1-phosphate (R01863, EC 2.4.2.1). Catalysed by purine-nucleoside/S-methyl-5'-thioadenosine phosphorylase / adenosine deaminase: HMPREF0424_0215.
- (S)-Allantoin <=> Allantoate. (S)-Allantoin + H2O <=> Allantoate (R02425, EC 3.5.2.5). Catalysed by allantoinase: allB (HMPREF0424_0775).
- Guanosine <=> Guanine. Guanosine + Orthophosphate <=> Guanine + alpha-D-Ribose 1-phosphate (R02147, EC 2.4.2.1). Catalysed by purine-nucleoside/S-methyl-5'-thioadenosine phosphorylase / adenosine deaminase: HMPREF0424_0215.
- D-Ribose 5-phosphate => 5-Phospho-alpha-D-ribose 1-diphosphate. ATP + D-Ribose 5-phosphate <=> AMP + 5-Phospho-alpha-D-ribose 1-diphosphate (R01049, EC 2.7.6.1). Catalysed by ribose-phosphate pyrophosphokinase: prs (HMPREF0424_1015), prs (HMPREF0424_1175).
- 1-(5'-Phosphoribosyl)-5-amino-4-imidazolecarboxamide <=> 5-Amino-4-imidazolecarboxyamide. 1-(5'-Phosphoribosyl)-5-amino-4-imidazolecarboxamide + Diphosphate <=> 5-Amino-4-imidazolecarboxyamide + 5-Phospho-alpha-D-ribose 1-diphosphate (R04378, EC 2.4.2.7). Catalysed by adenine phosphoribosyltransferase: HMPREF0424_0834.
- Hypoxanthine => IMP. IMP + Diphosphate <=> Hypoxanthine + 5-Phospho-alpha-D-ribose 1-diphosphate (R01132, EC 2.4.2.8). Catalysed by hypoxanthine phosphoribosyltransferase: hpt (HMPREF0424_1133).
- dAMP <=> dADP. ATP + dAMP <=> ADP + dADP (R01547, EC 2.7.4.3). Catalysed by adenylate kinase: HMPREF0424_0272.
- AMP <=> Adenine. AMP + Diphosphate <=> Adenine + 5-Phospho-alpha-D-ribose 1-diphosphate (R00190, EC 2.4.2.7). Catalysed by adenine phosphoribosyltransferase: HMPREF0424_0834.
- Inosine => Hypoxanthine. Inosine + H2O <=> Hypoxanthine + D-Ribose (R01770, EC 3.2.2.2). Catalysed by inosine/uridine nucleosidase: HMPREF0424_0319.
- Adenosine <=> Adenine. Adenosine + Orthophosphate <=> Adenine + alpha-D-Ribose 1-phosphate (R01561, EC 2.4.2.1). Catalysed by purine-nucleoside/S-methyl-5'-thioadenosine phosphorylase / adenosine deaminase: HMPREF0424_0215.
- Xanthine => Xanthosine 5'-phosphate. Xanthosine 5'-phosphate + Diphosphate <=> Xanthine + 5-Phospho-alpha-D-ribose 1-diphosphate (R02142, EC 2.4.2.22, 2.4.2.8). Catalysed by hypoxanthine phosphoribosyltransferase: hpt; xanthine phosphoribosyltransferase: xpt (HMPREF0424_0364).
- Allantoate => (S)-Ureidoglycine. Allantoate + H2O <=> (S)-Ureidoglycine + Ammonia + CO2 (R02423, EC 3.5.3.9). Catalysed by allantoate deiminase: HMPREF0424_0773.
- ADP => dADP. dADP + Thioredoxin disulfide + H2O <=> Thioredoxin + ADP (R02017, EC 1.17.4.1). Catalysed by ribonucleoside-diphosphate reductase alpha chain: HMPREF0424_0177; ribonucleoside-diphosphate reductase beta chain: HMPREF0424_0176.
- ATP => dATP. ATP + Formate <=> dATP + CO2 + H2O (R11634, EC 1.1.98.6). Catalysed by ribonucleoside-triphosphate reductase (formate): nrdD (HMPREF0424_1125).
- Guanine => GMP. GMP + Diphosphate <=> Guanine + 5-Phospho-alpha-D-ribose 1-diphosphate (R01229, EC 2.4.2.22, 2.4.2.8). Catalysed by hypoxanthine phosphoribosyltransferase: hpt; xanthine phosphoribosyltransferase: xpt.
- GDP => dGDP. dGDP + Thioredoxin disulfide + H2O <=> GDP + Thioredoxin (R02019, EC 1.17.4.1). Catalysed by ribonucleoside-diphosphate reductase alpha chain: HMPREF0424_0177; ribonucleoside-diphosphate reductase beta chain: HMPREF0424_0176.
- dGTP => dGMP. dGTP + H2O <=> dGMP + Diphosphate (R01855, EC 3.6.1.-). Catalysed by XTP/dITP diphosphohydrolase: HMPREF0424_0340.
- dGMP <=> dGDP. ATP + dGMP <=> ADP + dGDP (R02090, EC 2.7.4.8). Catalysed by guanylate kinase: gmk.
- N6-Succino-2-amino-2'-deoxyadenylate => dZMP. N6-Succino-2-amino-2'-deoxyadenylate <=> dZMP + Fumarate (R12851, EC 4.3.2.2). Catalysed by adenylosuccinate lyase: purB.
- dZMP => dZDP. dZMP + ATP <=> dZDP + ADP (R12852, EC 2.7.4.8). Catalysed by guanylate kinase: gmk.
- dGTP => Deoxyguanosine. dGTP + H2O <=> Deoxyguanosine + Triphosphate (R01856, EC 3.1.5.1). Catalysed by dGTPase: HMPREF0424_1051.
- GTP => Guanosine 3'-diphosphate 5'-triphosphate. ATP + GTP <=> AMP + Guanosine 3'-diphosphate 5'-triphosphate (R00429, EC 2.7.6.5). Catalysed by GTP diphosphokinase / guanosine-3',5'-bis(diphosphate) 3'-diphosphatase: HMPREF0424_0704; GTP pyrophosphokinase: HMPREF0424_1091.
- Guanosine 3'-diphosphate 5'-triphosphate <=> Guanosine 3',5'-bis(diphosphate). Guanosine 3'-diphosphate 5'-triphosphate + H2O <=> Guanosine 3',5'-bis(diphosphate) + Orthophosphate (R03409, EC 3.6.1.11, 3.6.1.40). Catalysed by exopolyphosphatase / guanosine-5'-triphosphate,3'-diphosphate pyrophosphatase: HMPREF0424_0667.
- Guanosine 3',5'-bis(diphosphate) <=> GDP. Guanosine 3',5'-bis(diphosphate) + H2O <=> GDP + Diphosphate (R00336, EC 3.1.7.2). Catalysed by GTP diphosphokinase / guanosine-3',5'-bis(diphosphate) 3'-diphosphatase: HMPREF0424_0704.
- GTP => dGTP. GTP + Formate <=> dGTP + CO2 + H2O (R11633, EC 1.1.98.6). Catalysed by ribonucleoside-triphosphate reductase (formate): nrdD.
- ITP => IMP. ITP + H2O <=> IMP + Diphosphate (R00720, EC 3.6.1.66). Catalysed by XTP/dITP diphosphohydrolase: HMPREF0424_0340.
- alpha-D-Ribose 1-phosphate <=> D-Ribose 5-phosphate (R01057, EC 5.4.2.2). Catalysed by phosphoglucomutase: pgm (HMPREF0424_0298).
- XTP => Xanthosine 5'-phosphate. XTP + H2O <=> Xanthosine 5'-phosphate + Diphosphate (R02720, EC 3.6.1.66). Catalysed by XTP/dITP diphosphohydrolase: HMPREF0424_0340.
- dITP => 2'-Deoxyinosine 5'-phosphate. dITP + H2O <=> 2'-Deoxyinosine 5'-phosphate + Diphosphate (R03531, EC 3.6.1.66). Catalysed by XTP/dITP diphosphohydrolase: HMPREF0424_0340.

[Modules complete in this genome]
- De novo purine biosynthesis, PRPP + glutamine => IMP (M00048)
- PRPP biosynthesis, ribose-5P => PRPP (M00005)
